One subsystem of EMBL GEMs Tessaracoccus massiliensis SIT6, a genome-scale metabolic model of Tessaracoccus massiliensis SIT6: 4 reactions and 3 genes.
The model file names no subsystems; reactions are grouped by the subsystem or pathway that their identifiers have in BiGG, VMH, KEGG or MetaCyc, so a group may be only a fragment of its pathway.

1. L-alanine transaminase, EC 2.6.1.2
   2-Oxoglutarate + L-Alanine ⇌ L-Glutamate + Pyruvate  (cytosol)
   Genes: WP_040283032.1

2. Aspartate transaminase, EC 2.6.1.1
   2-Oxoglutarate + L-Aspartate ⇌ L-Glutamate + Oxaloacetate  (cytosol)

3. L-aspartate oxidase, EC 1.4.3.2
   L-Aspartate + H2O + O2 → Hydrogen peroxide + Ammonium + Oxaloacetate  (cytosol)
   Genes: WP_052459721.1

4. L-aspartase, EC 4.3.1.1
   L-Aspartate → Fumarate + Ammonium  (cytosol)
   Genes: WP_040282184.1

Subsystem: Alanine and Aspartate Metabolism